Glyoxylate and dicarboxylate metabolism in Vallitalea sp S15
Subsystem of AGORA2 Vallitalea sp S15, a genome-scale metabolic model of Vallitalea sp S15, version 2.01. It holds 5 reactions and 6 genes.

1. Formate Dehydrogenase (FDH), EC 1.2.1.2
   Formate + NAD+ => CO2 + NADH  (cytosol)
   Genes: C1Y58_RS17725

2. Glyoxylate Oxidase (GLXO1)
   glyoxylate + H2O + NAD+ => 2 H+ + NADH + oxalate(2-)  (cytosol)
   Genes: C1Y58_RS24140

3. hydroxypyruvate isomerase (HPYRI), EC 5.3.1.22
   3-hydroxypyruvate <=> 2-Hydroxy-3-oxopropanoate  (cytosol)
   Genes: C1Y58_RS11645

4. Phosphoglycolate Phosphatase (PGLYCP), EC 3.1.3.18
   2-phosphonatoglycolate(3-) + H2O => glycolate + phosphate  (cytosol)
   Genes: C1Y58_RS06985

5. L(+)-tartrate dehydratase (TARTD), EC 4.2.1.32
   L-tartrate => H2O + Oxaloacetate  (cytosol)
   Genes: C1Y58_RS23195 or C1Y58_RS23190

Genes: C1Y58_RS17725, C1Y58_RS24140, C1Y58_RS11645, C1Y58_RS06985, C1Y58_RS23195, C1Y58_RS23190